Galactose metabolism in Staphylococcus haemolyticus
Subsystem of Staphylococcus_haemolyticus (RamanLab/Metabolic-Modelling-of-the-ISS-Microbiome), a genome-scale metabolic model of Staphylococcus haemolyticus. It holds 4 reactions and 7 genes.
The model file names no subsystems; reactions are grouped by the subsystem or pathway that their identifiers have in BiGG, VMH, KEGG or MetaCyc, so a group may be only a fragment of its pathway.

- H2O + Lactose-6-phosphate -> beta-D-Glucose + 6-Phospho-D-galactose in the cytosol. Lactose 6-phosphate 6-phosphogalactohydrolase (EC 3.2.1.85), encoded by AV904_RS08535.
- 6-Phospho-D-galactose <-> D-Tagatose 6-phosphate in the cytosol. D-Galactose 6-phosphate ketol-isomerase (EC 5.3.1.26), encoded by AV904_RS08565 or AV904_RS08560.
- ATP + D-Tagatose 6-phosphate <-> ADP + H+ + D-Tagatose 1,6-biphosphate in the cytosol. ATP:D-tagatose-6-phosphate 1-phosphotransferase (EC 2.7.1.144, 2.7.1.11, 2.7.1.56), encoded by (AV904_RS02050 and AV904_RS08555) or AV904_RS06545.
- D-Tagatose 1,6-biphosphate <-> Glycerone-phosphate + Glyceraldehyde3-phosphate in the cytosol. D-tagatose 1,6-bisphosphate D-glyceraldehyde-3-phosphate-lyase (glycerone-phosphate-forming) (EC 4.1.2.40), encoded by AV904_RS08550.

Genes: AV904_RS02050, AV904_RS08555, AV904_RS06545, AV904_RS08550, AV904_RS08565, AV904_RS08560, AV904_RS08535